Biosynthesis of amino acids - Lactobacillus johnsonii FI9785
KEGG pathway ljf01230
Organism: Lactobacillus johnsonii FI9785 (Prokaryotes > Bacteria > Bacilli > Lactobacillus)
Derived from the reference map by orthology, which does not show that the pathway is active here.
Class: Pathway map

This map presents a modular architecture of the biosynthesis pathways of twenty amino acids, which may be viewed as consisting of the core part and its extensions. The core part is the KEGG module for conversion of three-carbon compounds from glyceraldehyde-3P to pyruvate, together with the pathways around serine and glycine. This KEGG module is the most conserved one in the KEGG MODULE database and is found in almost all the completely sequenced genomes. The extensions are the pathways containing the reaction modules RM001, RM033, RM032, and RM002 for biosynthesis of branched-chain amino acids (left) and basic amino acids (bottom), and the pathways for biosynthesis of histidine and aromatic amino acids (top right). It is interesting to note that the so-called essential amino acids that cannot be synthesized in human and other organisms generally appear in these extensions. Furthermore, the bottom extension of basic amino acids appears to be most divergent containing multiple pathways for lysine biosynthesis and multiple gene sets for arginine biosynthesis.

Lysine biosynthesis, acetyl-DAP pathway, aspartate => lysine (module M00525, complete in this genome):
1. L-Aspartate => 4-Phospho-L-aspartate. ATP + L-Aspartate <=> ADP + 4-Phospho-L-aspartate (R00480, EC 2.7.2.4). Catalysed by aspartate kinase: thrA (FI9785_1065).
2. 4-Phospho-L-aspartate => L-Aspartate 4-semialdehyde. L-Aspartate 4-semialdehyde + Orthophosphate + NADP+ <=> 4-Phospho-L-aspartate + NADPH + H+ (R02291, EC 1.2.1.11). Catalysed by aspartate-semialdehyde dehydrogenase: asd (FI9785_1058).
3. L-Aspartate 4-semialdehyde => (2S,4S)-4-Hydroxy-2,3,4,5-tetrahydrodipicolinate. L-Aspartate 4-semialdehyde + Pyruvate <=> (2S,4S)-4-Hydroxy-2,3,4,5-tetrahydrodipicolinate + H2O (R10147, EC 4.3.3.7). Catalysed by 4-hydroxy-tetrahydrodipicolinate synthase: dapA (FI9785_1061).
4. (2S,4S)-4-Hydroxy-2,3,4,5-tetrahydrodipicolinate => 2,3,4,5-Tetrahydrodipicolinate. 2,3,4,5-Tetrahydrodipicolinate + NAD+ + H2O <=> (2S,4S)-4-Hydroxy-2,3,4,5-tetrahydrodipicolinate + NADH + H+ (R04198, EC 1.17.1.8). Catalysed by 4-hydroxy-tetrahydrodipicolinate reductase: dapB (FI9785_1060). Alternatively: 2,3,4,5-Tetrahydrodipicolinate + NADP+ + H2O <=> (2S,4S)-4-Hydroxy-2,3,4,5-tetrahydrodipicolinate + NADPH + H+ (R04199, EC 1.17.1.8). Catalysed by 4-hydroxy-tetrahydrodipicolinate reductase: dapB.
5. 2,3,4,5-Tetrahydrodipicolinate => N-Acetyl-L-2-amino-6-oxopimelate. 2,3,4,5-Tetrahydrodipicolinate + Acetyl-CoA + H2O <=> N-Acetyl-L-2-amino-6-oxopimelate + CoA (R04364, EC 2.3.1.89). Catalysed by tetrahydrodipicolinate N-acetyltransferase: dapD (FI9785_1063).
6. N-Acetyl-L-2-amino-6-oxopimelate => N6-Acetyl-LL-2,6-diaminoheptanedioate. N6-Acetyl-LL-2,6-diaminoheptanedioate + 2-Oxoglutarate <=> N-Acetyl-L-2-amino-6-oxopimelate + L-Glutamate (R04467, EC 2.6.1.-). Catalysed by aminotransferase: araT (FI9785_1059), aspC (FI9785_876).
7. N6-Acetyl-LL-2,6-diaminoheptanedioate => LL-2,6-Diaminoheptanedioate. N6-Acetyl-LL-2,6-diaminoheptanedioate + H2O <=> Acetate + LL-2,6-Diaminoheptanedioate (R02733, EC 3.5.1.47). Catalysed by N-acetyldiaminopimelate deacetylase: hipO (FI9785_1062).
8. LL-2,6-Diaminoheptanedioate <=> meso-2,6-Diaminoheptanedioate (R02735, EC 5.1.1.7). Catalysed by diaminopimelate epimerase: dapF (FI9785_1066).
9. meso-2,6-Diaminoheptanedioate => L-Lysine. meso-2,6-Diaminoheptanedioate <=> L-Lysine + CO2 (R00451, EC 4.1.1.20). Catalysed by diaminopimelate decarboxylase: lysA (FI9785_1064).

Glycolysis, core module involving three-carbon compounds (module M00002, complete in this genome):
1. Glycerone phosphate <=> D-Glyceraldehyde 3-phosphate. D-Glyceraldehyde 3-phosphate <=> Glycerone phosphate (R01015, EC 5.3.1.1). Catalysed by triosephosphate isomerase (TIM): tpi (FI9785_1334).
2. D-Glyceraldehyde 3-phosphate <=> 3-Phospho-D-glyceroyl phosphate. D-Glyceraldehyde 3-phosphate + Orthophosphate + NAD+ <=> 3-Phospho-D-glyceroyl phosphate + NADH + H+ (R01061, EC 1.2.1.12). Catalysed by glyceraldehyde 3-phosphate dehydrogenase (phosphorylating): gap (FI9785_1336).
3. 3-Phospho-D-glyceroyl phosphate <=> 3-Phospho-D-glycerate. ATP + 3-Phospho-D-glycerate <=> ADP + 3-Phospho-D-glyceroyl phosphate (R01512, EC 2.7.2.3). Catalysed by phosphoglycerate kinase: pgk (FI9785_1335).
4. 3-Phospho-D-glycerate <=> 2-Phospho-D-glycerate. 2-Phospho-D-glycerate <=> 3-Phospho-D-glycerate (R01518, EC 5.4.2.11). Catalysed by 2,3-bisphosphoglycerate-dependent phosphoglycerate mutase: gpm (FI9785_233), gpm1 (FI9785_407), pgam (FI9785_963).
5. 2-Phospho-D-glycerate <=> Phosphoenolpyruvate. 2-Phospho-D-glycerate <=> Phosphoenolpyruvate + H2O (R00658, EC 4.2.1.11). Catalysed by enolase 1/2/3: eno (FI9785_1333), eno (FI9785_851).
6. Phosphoenolpyruvate => Pyruvate. ATP + Pyruvate <=> ADP + Phosphoenolpyruvate (R00200, EC 2.7.1.40). Catalysed by pyruvate kinase: pyk (FI9785_1129).

Cysteine biosynthesis, methionine => cysteine (module M00609, partly present):
1. L-Methionine => S-Adenosyl-L-methionine. Orthophosphate + Diphosphate + S-Adenosyl-L-methionine <=> ATP + L-Methionine + H2O (R00177, EC 2.5.1.6). Catalysed by S-adenosylmethionine synthetase: metK (FI9785_519).
2. S-Adenosyl-L-methionine => S-Adenosyl-L-homocysteine. Reaction R10404. No gene is listed for this step.
3. S-Adenosyl-L-homocysteine => S-Ribosyl-L-homocysteine. S-Adenosyl-L-homocysteine + H2O <=> S-Ribosyl-L-homocysteine + Adenine (R00194, EC 3.2.2.9). Catalysed by adenosylhomocysteine nucleosidase: pfs (FI9785_1221).
4. S-Ribosyl-L-homocysteine => L-Homocysteine. S-Ribosyl-L-homocysteine <=> (S)-4,5-Dihydroxypentane-2,3-dione + L-Homocysteine (R01291, EC 4.4.1.21). Catalysed by S-ribosylhomocysteine lyase: luxS (FI9785_1597).
5. L-Homocysteine => L-Cystathionine. Reaction R10305. No gene is listed for this step.
6. L-Cystathionine => L-Cysteine. Reaction R01001. No gene is listed for this step.

Formaldehyde assimilation, ribulose monophosphate pathway (module M00345, partly present):
1. D-Ribulose 5-phosphate + Formaldehyde <=> D-arabino-Hex-3-ulose 6-phosphate. Reaction R05338. No gene is listed for this step.
2. D-arabino-Hex-3-ulose 6-phosphate <=> D-Fructose 6-phosphate. Reaction R05339. No gene is listed for this step.
3. D-Fructose 6-phosphate <=> D-Fructose 1,6-bisphosphate. ATP + D-Fructose 6-phosphate <=> ADP + D-Fructose 1,6-bisphosphate (R00756, EC 2.7.1.11). Catalysed by 6-phosphofructokinase 1: pfk (FI9785_1130).
4. D-Fructose 1,6-bisphosphate <=> D-Glyceraldehyde 3-phosphate. D-Fructose 1,6-bisphosphate <=> Glycerone phosphate + D-Glyceraldehyde 3-phosphate (R01068, EC 4.1.2.13). Catalysed by fructose-bisphosphate aldolase, class II: fba (FI9785_529).

Further reactions:
- Pyruvate => (S)-2-Acetolactate. (S)-2-Acetolactate + CO2 <=> 2 Pyruvate (R00226, EC 2.2.1.6). Catalysed by acetolactate synthase I/II/III large subunit: als (FI9785_1083).
- 2-Oxobutanoate => (S)-2-Aceto-2-hydroxybutanoate. Pyruvate + 2-Oxobutanoate <=> (S)-2-Aceto-2-hydroxybutanoate + CO2 (R08648, EC 2.2.1.6). Catalysed by acetolactate synthase I/II/III large subunit: als.
- L-Cystathionine => L-Homocysteine. L-Cystathionine + H2O <=> L-Homocysteine + Ammonia + Pyruvate (R01286, EC 4.4.1.13). Catalysed by cysteine-S-conjugate beta-lyase: patB (FI9785_1293).
- 3-Dehydroquinate => 3-Dehydroshikimate. 3-Dehydroquinate <=> 3-Dehydroshikimate + H2O (R03084, EC 4.2.1.10). Catalysed by 3-dehydroquinate dehydratase I: FI9785_1700.
- D-Xylulose 5-phosphate <=> D-Ribulose 5-phosphate. D-Ribulose 5-phosphate <=> D-Xylulose 5-phosphate (R01529, EC 5.1.3.1). Catalysed by ribulose-phosphate 3-epimerase: rpe (FI9785_730).
- D-Ribulose 5-phosphate <=> D-Ribose 5-phosphate. D-Ribose 5-phosphate <=> D-Ribulose 5-phosphate (R01056, EC 5.3.1.6). Catalysed by ribose 5-phosphate isomerase A: rpiA2 (FI9785_1530), rpiA (FI9785_649).
- D-Ribose 5-phosphate => 5-Phospho-alpha-D-ribose 1-diphosphate. ATP + D-Ribose 5-phosphate <=> AMP + 5-Phospho-alpha-D-ribose 1-diphosphate (R01049, EC 2.7.6.1). Catalysed by ribose-phosphate pyrophosphokinase: prs (FI9785_163), prs (FI9785_285).
- L-Aspartate => L-Asparagine. ATP + L-Aspartate + Ammonia <=> AMP + Diphosphate + L-Asparagine (R00483, EC 6.3.1.1). Catalysed by aspartate--ammonia ligase: asnA (FI9785_1715).
- L-Aspartate => L-Asparagine. ATP + L-Aspartate + L-Glutamine + H2O <=> AMP + Diphosphate + L-Asparagine + L-Glutamate (R00578, EC 6.3.5.4). Catalysed by asparagine synthase (glutamine-hydrolysing): asnB (FI9785_202).
- L-Glutamate => L-Glutamine. ATP + L-Glutamate + Ammonia <=> ADP + Orthophosphate + L-Glutamine (R00253, EC 6.3.1.2). Catalysed by glutamine synthetase: glnA (FI9785_1405).
- Glycine <=> L-Serine. 5,10-Methylenetetrahydrofolate + Glycine + H2O <=> Tetrahydrofolate + L-Serine (R00945, EC 2.1.2.1). Catalysed by glycine hydroxymethyltransferase: glyA (FI9785_326).
- L-Serine => Pyruvate. L-Serine <=> Pyruvate + Ammonia (R00220, EC 4.3.1.17). Catalysed by L-serine dehydratase: sdhB (FI9785_881), sdhA (FI9785_882).

Modules complete in this genome:
- Glycolysis, core module involving three-carbon compounds (M00002)
- PRPP biosynthesis, ribose-5P => PRPP (M00005)
- Lysine biosynthesis, acetyl-DAP pathway, aspartate => lysine (M00525)
